Cardiolipin Biosynthesis CL(18:1(9Z)/18:4(6Z,9Z,12Z,15Z)/22:5(4Z,7Z,10Z,13Z,16Z)/20:3(11Z,14Z,17Z)) (SMP0653605)

Organism: Rattus norvegicus
Category: Metabolite Pathway / Metabolic

Summary
Cardiolipin (CL) is an important component of the inner mitochondrial membrane where it constitutes about 20% of the total lipid composition. It is essential for the optimal function of numerous enzymes that are involved in mitochondrial energy metabolism (Wikipedia). Cardiolipin biosynthesis occurs mainly in the mitochondria, but there also exists an alternative synthesis route for CDP-diacylglycerol that takes place in the endoplasmic reticulum. This second route may supplement this pathway. All membrane-localized enzymes are coloured dark green in the image. First, dihydroxyacetone phosphate (or glycerone phosphate) from glycolysis is used by the cytosolic enzyme glycerol-3-phosphate dehydrogenase [NAD(+)] to synthesize sn-glycerol 3-phosphate. Second, the mitochondrial outer membrane enzyme glycerol-3-phosphate acyltransferase esterifies an acyl-group to the sn-1 position of sn-glycerol 3-phosphate to form 1-acyl-sn-glycerol 3-phosphate (lysophosphatidic acid or LPA). Third, the enzyme 1-acyl-sn-glycerol-3-phosphate acyltransferase converts LPA into phosphatidic acid (PA or 1,2-diacyl-sn-glycerol 3-phosphate) by esterifying an acyl-group to the sn-2 position of the glycerol backbone. PA is then transferred to the inner mitochondrial membrane to continue cardiolipin synthesis. Fourth, magnesium-dependent phosphatidate cytidylyltransferase catalyzes the conversion of PA into CDP-diacylglycerol. Fifth, CDP-diacylglycerol--glycerol-3-phosphate 3-phosphatidyltransferase synthesizes phosphatidylglycerophosphate (PGP). Sixth, phosphatidylglycerophosphatase and protein-tyrosine phosphatase dephosphorylates PGP to form phosphatidylglycerol (PG). Last, cardiolipin synthase catalyzes the synthesis of cardiolipin by transferring a phosphatidyl group from a second CDP-diacylglycerol to PG. It requires a divalent metal cation cofactor.

References
PMID 15057822, PMID 22673903, PMID 15489334, PMID 15632090